Reactions with no subsystem in Saccharomyces cerevisiae S288C (part 126 of 128)
Subsystem of modelSCE_Glucoseoxidase (edkerk/pcSecYeastSpecies), a genome-scale metabolic model of Saccharomyces cerevisiae S288C. It holds 21269 reactions and 874 genes.

- 2058 H2O + 1029 ATP + 1029 GTP + 35 Ala-tRNA(Ala) + 33 Arg-tRNA(Arg) + 27 Asn-tRNA(Asn) + 27 Asp-tRNA(Asp) + 5 Cys-tRNA(Cys) + 24 Gln-tRNA(Gln) + 24 Glu-tRNA(Glu) + 24 Gly-tRNA(Gly) + 15 His-tRNA(His) + 24 Ile-tRNA(Ile) + 47 Leu-tRNA(Leu) + 31 Lys-tRNA(Lys) + 9 Met-tRNA(Met) + 20 Phe-tRNA(Phe) + 22 Pro-tRNA(Pro) + 52 Ser-tRNA(Ser) + 35 Thr-tRNA(Thr) + 7 Trp-tRNA(Trp) + 15 Tyr-tRNA(Tyr) + 38 Val-tRNA(Val) → 2058 H+ + 2058 phosphate + 1029 ADP + 1029 GDP + 35 tRNA(Ala) + 33 tRNA(Arg) + 27 tRNA(Asn) + 27 tRNA(Asp) + 5 tRNA(Cys) + 24 tRNA(Gln) + 24 tRNA(Glu) + 24 tRNA(Gly) + 15 tRNA(His) + 24 tRNA(Ile) + 47 tRNA(Leu) + 31 tRNA(Lys) + 9 tRNA(Met) + 20 tRNA(Phe) + 22 tRNA(Pro) + 52 tRNA(Ser) + 35 tRNA(Thr) + 7 tRNA(Trp) + 15 tRNA(Tyr) + 38 tRNA(Val) + YMR093W_peptide in the cytoplasm. r_YMR093W_peptide_translation, no gene assigned.
- 1282 H2O + 641 ATP + 641 GTP + 35 Ala-tRNA(Ala) + 10 Arg-tRNA(Arg) + 15 Asn-tRNA(Asn) + 25 Asp-tRNA(Asp) + 2 Cys-tRNA(Cys) + 12 Gln-tRNA(Gln) + 9 Glu-tRNA(Glu) + 22 Gly-tRNA(Gly) + 7 His-tRNA(His) + 16 Ile-tRNA(Ile) + 29 Leu-tRNA(Leu) + 19 Lys-tRNA(Lys) + 8 Met-tRNA(Met) + 10 Phe-tRNA(Phe) + 8 Pro-tRNA(Pro) + 28 Ser-tRNA(Ser) + 23 Thr-tRNA(Thr) + 11 Trp-tRNA(Trp) + 7 Tyr-tRNA(Tyr) + 24 Val-tRNA(Val) → 1282 H+ + 1282 phosphate + 641 ADP + 641 GDP + 35 tRNA(Ala) + 10 tRNA(Arg) + 15 tRNA(Asn) + 25 tRNA(Asp) + 2 tRNA(Cys) + 12 tRNA(Gln) + 9 tRNA(Glu) + 22 tRNA(Gly) + 7 tRNA(His) + 16 tRNA(Ile) + 29 tRNA(Leu) + 19 tRNA(Lys) + 8 tRNA(Met) + 10 tRNA(Phe) + 8 tRNA(Pro) + 28 tRNA(Ser) + 23 tRNA(Thr) + 11 tRNA(Trp) + 7 tRNA(Tyr) + 24 tRNA(Val) + YMR116C_peptide in the cytoplasm. r_YMR116C_peptide_translation, no gene assigned.
- 822 H2O + 411 ATP + 411 GTP + 15 Ala-tRNA(Ala) + 33 Arg-tRNA(Arg) + 13 Asn-tRNA(Asn) + 5 Asp-tRNA(Asp) + Cys-tRNA(Cys) + 9 Gln-tRNA(Gln) + 9 Glu-tRNA(Glu) + 13 Gly-tRNA(Gly) + 5 His-tRNA(His) + 6 Ile-tRNA(Ile) + 13 Leu-tRNA(Leu) + 22 Lys-tRNA(Lys) + 2 Met-tRNA(Met) + 4 Phe-tRNA(Phe) + 7 Pro-tRNA(Pro) + 6 Ser-tRNA(Ser) + 10 Thr-tRNA(Thr) + 5 Trp-tRNA(Trp) + 12 Tyr-tRNA(Tyr) + 15 Val-tRNA(Val) → 822 H+ + 822 phosphate + 411 ADP + 411 GDP + 15 tRNA(Ala) + 33 tRNA(Arg) + 13 tRNA(Asn) + 5 tRNA(Asp) + tRNA(Cys) + 9 tRNA(Gln) + 9 tRNA(Glu) + 13 tRNA(Gly) + 5 tRNA(His) + 6 tRNA(Ile) + 13 tRNA(Leu) + 22 tRNA(Lys) + 2 tRNA(Met) + 4 tRNA(Phe) + 7 tRNA(Pro) + 6 tRNA(Ser) + 10 tRNA(Thr) + 5 tRNA(Trp) + 12 tRNA(Tyr) + 15 tRNA(Val) + YMR121C_peptide in the cytoplasm. r_YMR121C_peptide_translation, no gene assigned.
- 5074 H2O + 2537 ATP + 2537 GTP + 58 Ala-tRNA(Ala) + 69 Arg-tRNA(Arg) + 60 Asn-tRNA(Asn) + 81 Asp-tRNA(Asp) + 10 Cys-tRNA(Cys) + 47 Gln-tRNA(Gln) + 128 Glu-tRNA(Glu) + 69 Gly-tRNA(Gly) + 25 His-tRNA(His) + 81 Ile-tRNA(Ile) + 98 Leu-tRNA(Leu) + 123 Lys-tRNA(Lys) + 34 Met-tRNA(Met) + 56 Phe-tRNA(Phe) + 64 Pro-tRNA(Pro) + 87 Ser-tRNA(Ser) + 66 Thr-tRNA(Thr) + 6 Trp-tRNA(Trp) + 35 Tyr-tRNA(Tyr) + 71 Val-tRNA(Val) → 5074 H+ + 5074 phosphate + 2537 ADP + 2537 GDP + 58 tRNA(Ala) + 69 tRNA(Arg) + 60 tRNA(Asn) + 81 tRNA(Asp) + 10 tRNA(Cys) + 47 tRNA(Gln) + 128 tRNA(Glu) + 69 tRNA(Gly) + 25 tRNA(His) + 81 tRNA(Ile) + 98 tRNA(Leu) + 123 tRNA(Lys) + 34 tRNA(Met) + 56 tRNA(Phe) + 64 tRNA(Pro) + 87 tRNA(Ser) + 66 tRNA(Thr) + 6 tRNA(Trp) + 35 tRNA(Tyr) + 71 tRNA(Val) + YMR128W_peptide in the cytoplasm. r_YMR128W_peptide_translation, no gene assigned.
- 802 H2O + 401 ATP + 401 GTP + 33 Ala-tRNA(Ala) + 26 Arg-tRNA(Arg) + 8 Asn-tRNA(Asn) + 7 Asp-tRNA(Asp) + 9 Gln-tRNA(Gln) + 14 Glu-tRNA(Glu) + 8 Gly-tRNA(Gly) + 4 His-tRNA(His) + 10 Ile-tRNA(Ile) + 11 Leu-tRNA(Leu) + 20 Lys-tRNA(Lys) + 2 Met-tRNA(Met) + 8 Phe-tRNA(Phe) + 9 Pro-tRNA(Pro) + 6 Ser-tRNA(Ser) + 7 Thr-tRNA(Thr) + Trp-tRNA(Trp) + 3 Tyr-tRNA(Tyr) + 14 Val-tRNA(Val) → 802 H+ + 802 phosphate + 401 ADP + 401 GDP + 33 tRNA(Ala) + 26 tRNA(Arg) + 8 tRNA(Asn) + 7 tRNA(Asp) + 9 tRNA(Gln) + 14 tRNA(Glu) + 8 tRNA(Gly) + 4 tRNA(His) + 10 tRNA(Ile) + 11 tRNA(Leu) + 20 tRNA(Lys) + 2 tRNA(Met) + 8 tRNA(Phe) + 9 tRNA(Pro) + 6 tRNA(Ser) + 7 tRNA(Thr) + tRNA(Trp) + 3 tRNA(Tyr) + 14 tRNA(Val) + YMR142C_peptide in the cytoplasm. r_YMR142C_peptide_translation, no gene assigned.
- 578 H2O + 289 ATP + 289 GTP + 12 Ala-tRNA(Ala) + 10 Arg-tRNA(Arg) + 3 Asn-tRNA(Asn) + 5 Asp-tRNA(Asp) + 6 Gln-tRNA(Gln) + 6 Glu-tRNA(Glu) + 12 Gly-tRNA(Gly) + 3 His-tRNA(His) + 8 Ile-tRNA(Ile) + 11 Leu-tRNA(Leu) + 17 Lys-tRNA(Lys) + 2 Met-tRNA(Met) + 6 Phe-tRNA(Phe) + 6 Pro-tRNA(Pro) + 11 Ser-tRNA(Ser) + 6 Thr-tRNA(Thr) + 6 Tyr-tRNA(Tyr) + 14 Val-tRNA(Val) → 578 H+ + 578 phosphate + 289 ADP + 289 GDP + 12 tRNA(Ala) + 10 tRNA(Arg) + 3 tRNA(Asn) + 5 tRNA(Asp) + 6 tRNA(Gln) + 6 tRNA(Glu) + 12 tRNA(Gly) + 3 tRNA(His) + 8 tRNA(Ile) + 11 tRNA(Leu) + 17 tRNA(Lys) + 2 tRNA(Met) + 6 tRNA(Phe) + 6 tRNA(Pro) + 11 tRNA(Ser) + 6 tRNA(Thr) + 6 tRNA(Tyr) + 14 tRNA(Val) + YMR143W_peptide in the cytoplasm. r_YMR143W_peptide_translation, no gene assigned.
- 406 H2O + 203 ATP + 203 GTP + 11 Ala-tRNA(Ala) + 12 Arg-tRNA(Arg) + 5 Asn-tRNA(Asn) + Asp-tRNA(Asp) + 5 Glu-tRNA(Glu) + 7 Gly-tRNA(Gly) + His-tRNA(His) + 8 Ile-tRNA(Ile) + 6 Leu-tRNA(Leu) + 14 Lys-tRNA(Lys) + 4 Met-tRNA(Met) + 2 Phe-tRNA(Phe) + 3 Pro-tRNA(Pro) + 8 Ser-tRNA(Ser) + 6 Thr-tRNA(Thr) + 2 Tyr-tRNA(Tyr) + 6 Val-tRNA(Val) → 406 H+ + 406 phosphate + 203 ADP + 203 GDP + 11 tRNA(Ala) + 12 tRNA(Arg) + 5 tRNA(Asn) + tRNA(Asp) + 5 tRNA(Glu) + 7 tRNA(Gly) + tRNA(His) + 8 tRNA(Ile) + 6 tRNA(Leu) + 14 tRNA(Lys) + 4 tRNA(Met) + 2 tRNA(Phe) + 3 tRNA(Pro) + 8 tRNA(Ser) + 6 tRNA(Thr) + 2 tRNA(Tyr) + 6 tRNA(Val) + YMR194W_peptide in the cytoplasm. r_YMR194W_peptide_translation, no gene assigned.
- 6922 H2O + 3461 ATP + 3461 GTP + 97 Ala-tRNA(Ala) + 66 Arg-tRNA(Arg) + 83 Asn-tRNA(Asn) + 128 Asp-tRNA(Asp) + 12 Cys-tRNA(Cys) + 43 Gln-tRNA(Gln) + 144 Glu-tRNA(Glu) + 88 Gly-tRNA(Gly) + 31 His-tRNA(His) + 131 Ile-tRNA(Ile) + 159 Leu-tRNA(Leu) + 181 Lys-tRNA(Lys) + 13 Met-tRNA(Met) + 69 Phe-tRNA(Phe) + 50 Pro-tRNA(Pro) + 162 Ser-tRNA(Ser) + 98 Thr-tRNA(Thr) + 11 Trp-tRNA(Trp) + 34 Tyr-tRNA(Tyr) + 130 Val-tRNA(Val) → 6922 H+ + 6922 phosphate + 3461 ADP + 3461 GDP + 97 tRNA(Ala) + 66 tRNA(Arg) + 83 tRNA(Asn) + 128 tRNA(Asp) + 12 tRNA(Cys) + 43 tRNA(Gln) + 144 tRNA(Glu) + 88 tRNA(Gly) + 31 tRNA(His) + 131 tRNA(Ile) + 159 tRNA(Leu) + 181 tRNA(Lys) + 13 tRNA(Met) + 69 tRNA(Phe) + 50 tRNA(Pro) + 162 tRNA(Ser) + 98 tRNA(Thr) + 11 tRNA(Trp) + 34 tRNA(Tyr) + 130 tRNA(Val) + YMR229C_peptide in the cytoplasm. r_YMR229C_peptide_translation, no gene assigned.
- 426 H2O + 213 ATP + 213 GTP + 3 Ala-tRNA(Ala) + 6 Arg-tRNA(Arg) + 5 Asn-tRNA(Asn) + 2 Asp-tRNA(Asp) + 10 Gln-tRNA(Gln) + 10 Glu-tRNA(Glu) + 4 Gly-tRNA(Gly) + 3 His-tRNA(His) + 5 Ile-tRNA(Ile) + 9 Leu-tRNA(Leu) + 9 Lys-tRNA(Lys) + 3 Met-tRNA(Met) + 3 Phe-tRNA(Phe) + 5 Pro-tRNA(Pro) + 4 Ser-tRNA(Ser) + 6 Thr-tRNA(Thr) + Trp-tRNA(Trp) + 11 Tyr-tRNA(Tyr) + 7 Val-tRNA(Val) → 426 H+ + 426 phosphate + 213 ADP + 213 GDP + 3 tRNA(Ala) + 6 tRNA(Arg) + 5 tRNA(Asn) + 2 tRNA(Asp) + 10 tRNA(Gln) + 10 tRNA(Glu) + 4 tRNA(Gly) + 3 tRNA(His) + 5 tRNA(Ile) + 9 tRNA(Leu) + 9 tRNA(Lys) + 3 tRNA(Met) + 3 tRNA(Phe) + 5 tRNA(Pro) + 4 tRNA(Ser) + 6 tRNA(Thr) + tRNA(Trp) + 11 tRNA(Tyr) + 7 tRNA(Val) + YMR230W_peptide in the cytoplasm. r_YMR230W_peptide_translation, no gene assigned.
- 694 H2O + 347 ATP + 347 GTP + 12 Ala-tRNA(Ala) + 16 Arg-tRNA(Arg) + 5 Asn-tRNA(Asn) + 5 Asp-tRNA(Asp) + 7 Gln-tRNA(Gln) + 10 Glu-tRNA(Glu) + 4 Gly-tRNA(Gly) + 7 His-tRNA(His) + 10 Ile-tRNA(Ile) + 9 Leu-tRNA(Leu) + 19 Lys-tRNA(Lys) + 5 Met-tRNA(Met) + 10 Phe-tRNA(Phe) + 7 Pro-tRNA(Pro) + 12 Ser-tRNA(Ser) + 9 Thr-tRNA(Thr) + 2 Trp-tRNA(Trp) + 9 Tyr-tRNA(Tyr) + 15 Val-tRNA(Val) → 694 H+ + 694 phosphate + 347 ADP + 347 GDP + 12 tRNA(Ala) + 16 tRNA(Arg) + 5 tRNA(Asn) + 5 tRNA(Asp) + 7 tRNA(Gln) + 10 tRNA(Glu) + 4 tRNA(Gly) + 7 tRNA(His) + 10 tRNA(Ile) + 9 tRNA(Leu) + 19 tRNA(Lys) + 5 tRNA(Met) + 10 tRNA(Phe) + 7 tRNA(Pro) + 12 tRNA(Ser) + 9 tRNA(Thr) + 2 tRNA(Trp) + 9 tRNA(Tyr) + 15 tRNA(Val) + YMR242C_peptide in the cytoplasm. r_YMR242C_peptide_translation, no gene assigned.
- 2066 H2O + 1033 ATP + 1033 GTP + 23 Ala-tRNA(Ala) + 26 Arg-tRNA(Arg) + 26 Asn-tRNA(Asn) + 35 Asp-tRNA(Asp) + 10 Cys-tRNA(Cys) + 21 Gln-tRNA(Gln) + 39 Glu-tRNA(Glu) + 30 Gly-tRNA(Gly) + 19 His-tRNA(His) + 18 Ile-tRNA(Ile) + 42 Leu-tRNA(Leu) + 50 Lys-tRNA(Lys) + 15 Met-tRNA(Met) + 24 Phe-tRNA(Phe) + 24 Pro-tRNA(Pro) + 33 Ser-tRNA(Ser) + 21 Thr-tRNA(Thr) + 8 Trp-tRNA(Trp) + 19 Tyr-tRNA(Tyr) + 33 Val-tRNA(Val) → 2066 H+ + 2066 phosphate + 1033 ADP + 1033 GDP + 23 tRNA(Ala) + 26 tRNA(Arg) + 26 tRNA(Asn) + 35 tRNA(Asp) + 10 tRNA(Cys) + 21 tRNA(Gln) + 39 tRNA(Glu) + 30 tRNA(Gly) + 19 tRNA(His) + 18 tRNA(Ile) + 42 tRNA(Leu) + 50 tRNA(Lys) + 15 tRNA(Met) + 24 tRNA(Phe) + 24 tRNA(Pro) + 33 tRNA(Ser) + 21 tRNA(Thr) + 8 tRNA(Trp) + 19 tRNA(Tyr) + 33 tRNA(Val) + YMR285C_peptide in the cytoplasm. r_YMR285C_peptide_translation, no gene assigned.
- 2026 H2O + 1013 ATP + 1013 GTP + 34 Ala-tRNA(Ala) + 28 Arg-tRNA(Arg) + 23 Asn-tRNA(Asn) + 24 Asp-tRNA(Asp) + 5 Cys-tRNA(Cys) + 22 Gln-tRNA(Gln) + 33 Glu-tRNA(Glu) + 31 Gly-tRNA(Gly) + 8 His-tRNA(His) + 34 Ile-tRNA(Ile) + 53 Leu-tRNA(Leu) + 45 Lys-tRNA(Lys) + 10 Met-tRNA(Met) + 24 Phe-tRNA(Phe) + 26 Pro-tRNA(Pro) + 29 Ser-tRNA(Ser) + 35 Thr-tRNA(Thr) + Trp-tRNA(Trp) + 14 Tyr-tRNA(Tyr) + 27 Val-tRNA(Val) → 2026 H+ + 2026 phosphate + 1013 ADP + 1013 GDP + 34 tRNA(Ala) + 28 tRNA(Arg) + 23 tRNA(Asn) + 24 tRNA(Asp) + 5 tRNA(Cys) + 22 tRNA(Gln) + 33 tRNA(Glu) + 31 tRNA(Gly) + 8 tRNA(His) + 34 tRNA(Ile) + 53 tRNA(Leu) + 45 tRNA(Lys) + 10 tRNA(Met) + 24 tRNA(Phe) + 26 tRNA(Pro) + 29 tRNA(Ser) + 35 tRNA(Thr) + tRNA(Trp) + 14 tRNA(Tyr) + 27 tRNA(Val) + YMR290C_peptide in the cytoplasm. r_YMR290C_peptide_translation, no gene assigned.
- 942 H2O + 471 ATP + 471 GTP + 20 Ala-tRNA(Ala) + 12 Arg-tRNA(Arg) + 11 Asn-tRNA(Asn) + 14 Asp-tRNA(Asp) + 3 Cys-tRNA(Cys) + 10 Gln-tRNA(Gln) + 12 Glu-tRNA(Glu) + 21 Gly-tRNA(Gly) + 4 His-tRNA(His) + 14 Ile-tRNA(Ile) + 26 Leu-tRNA(Leu) + 14 Lys-tRNA(Lys) + 3 Met-tRNA(Met) + 7 Phe-tRNA(Phe) + 6 Pro-tRNA(Pro) + 17 Ser-tRNA(Ser) + 14 Thr-tRNA(Thr) + 12 Tyr-tRNA(Tyr) + 15 Val-tRNA(Val) → 942 H+ + 942 phosphate + 471 ADP + 471 GDP + 20 tRNA(Ala) + 12 tRNA(Arg) + 11 tRNA(Asn) + 14 tRNA(Asp) + 3 tRNA(Cys) + 10 tRNA(Gln) + 12 tRNA(Glu) + 21 tRNA(Gly) + 4 tRNA(His) + 14 tRNA(Ile) + 26 tRNA(Leu) + 14 tRNA(Lys) + 3 tRNA(Met) + 7 tRNA(Phe) + 6 tRNA(Pro) + 17 tRNA(Ser) + 14 tRNA(Thr) + 12 tRNA(Tyr) + 15 tRNA(Val) + YMR314W_peptide in the cytoplasm. r_YMR314W_peptide_translation, no gene assigned.
- 1294 H2O + 647 ATP + 647 GTP + 21 Ala-tRNA(Ala) + 25 Arg-tRNA(Arg) + 21 Asn-tRNA(Asn) + 13 Asp-tRNA(Asp) + 2 Cys-tRNA(Cys) + 10 Gln-tRNA(Gln) + 34 Glu-tRNA(Glu) + 14 Gly-tRNA(Gly) + 4 His-tRNA(His) + 29 Ile-tRNA(Ile) + 30 Leu-tRNA(Leu) + 33 Lys-tRNA(Lys) + 3 Met-tRNA(Met) + 11 Phe-tRNA(Phe) + 10 Pro-tRNA(Pro) + 22 Ser-tRNA(Ser) + 16 Thr-tRNA(Thr) + 4 Tyr-tRNA(Tyr) + 21 Val-tRNA(Val) → 1294 H+ + 1294 phosphate + 647 ADP + 647 GDP + 21 tRNA(Ala) + 25 tRNA(Arg) + 21 tRNA(Asn) + 13 tRNA(Asp) + 2 tRNA(Cys) + 10 tRNA(Gln) + 34 tRNA(Glu) + 14 tRNA(Gly) + 4 tRNA(His) + 29 tRNA(Ile) + 30 tRNA(Leu) + 33 tRNA(Lys) + 3 tRNA(Met) + 11 tRNA(Phe) + 10 tRNA(Pro) + 22 tRNA(Ser) + 16 tRNA(Thr) + 4 tRNA(Tyr) + 21 tRNA(Val) + YNL002C_peptide in the cytoplasm. r_YNL002C_peptide_translation, no gene assigned.
- 2478 H2O + 1239 ATP + 1239 GTP + 52 Ala-tRNA(Ala) + 33 Arg-tRNA(Arg) + 28 Asn-tRNA(Asn) + 49 Asp-tRNA(Asp) + 7 Cys-tRNA(Cys) + 19 Gln-tRNA(Gln) + 73 Glu-tRNA(Glu) + 31 Gly-tRNA(Gly) + 10 His-tRNA(His) + 31 Ile-tRNA(Ile) + 48 Leu-tRNA(Leu) + 57 Lys-tRNA(Lys) + 12 Met-tRNA(Met) + 26 Phe-tRNA(Phe) + 27 Pro-tRNA(Pro) + 35 Ser-tRNA(Ser) + 31 Thr-tRNA(Thr) + Trp-tRNA(Trp) + 16 Tyr-tRNA(Tyr) + 33 Val-tRNA(Val) → 2478 H+ + 2478 phosphate + 1239 ADP + 1239 GDP + 52 tRNA(Ala) + 33 tRNA(Arg) + 28 tRNA(Asn) + 49 tRNA(Asp) + 7 tRNA(Cys) + 19 tRNA(Gln) + 73 tRNA(Glu) + 31 tRNA(Gly) + 10 tRNA(His) + 31 tRNA(Ile) + 48 tRNA(Leu) + 57 tRNA(Lys) + 12 tRNA(Met) + 26 tRNA(Phe) + 27 tRNA(Pro) + 35 tRNA(Ser) + 31 tRNA(Thr) + tRNA(Trp) + 16 tRNA(Tyr) + 33 tRNA(Val) + YNL061W_peptide in the cytoplasm. r_YNL061W_peptide_translation, no gene assigned.
- 770 H2O + 385 ATP + 385 GTP + 7 Ala-tRNA(Ala) + 11 Arg-tRNA(Arg) + 13 Asn-tRNA(Asn) + 12 Asp-tRNA(Asp) + Cys-tRNA(Cys) + 7 Gln-tRNA(Gln) + 9 Glu-tRNA(Glu) + 12 Gly-tRNA(Gly) + 5 His-tRNA(His) + 18 Ile-tRNA(Ile) + 9 Leu-tRNA(Leu) + 20 Lys-tRNA(Lys) + 5 Met-tRNA(Met) + 7 Phe-tRNA(Phe) + 4 Pro-tRNA(Pro) + 8 Ser-tRNA(Ser) + 11 Thr-tRNA(Thr) + 6 Tyr-tRNA(Tyr) + 27 Val-tRNA(Val) → 770 H+ + 770 phosphate + 385 ADP + 385 GDP + 7 tRNA(Ala) + 11 tRNA(Arg) + 13 tRNA(Asn) + 12 tRNA(Asp) + tRNA(Cys) + 7 tRNA(Gln) + 9 tRNA(Glu) + 12 tRNA(Gly) + 5 tRNA(His) + 18 tRNA(Ile) + 9 tRNA(Leu) + 20 tRNA(Lys) + 5 tRNA(Met) + 7 tRNA(Phe) + 4 tRNA(Pro) + 8 tRNA(Ser) + 11 tRNA(Thr) + 6 tRNA(Tyr) + 27 tRNA(Val) + YNL067W_peptide in the cytoplasm. r_YNL067W_peptide_translation, no gene assigned.
- 798 H2O + 399 ATP + 399 GTP + 23 Ala-tRNA(Ala) + 17 Arg-tRNA(Arg) + 4 Asn-tRNA(Asn) + 7 Asp-tRNA(Asp) + 5 Gln-tRNA(Gln) + 8 Glu-tRNA(Glu) + 11 Gly-tRNA(Gly) + 4 His-tRNA(His) + 8 Ile-tRNA(Ile) + 17 Leu-tRNA(Leu) + 26 Lys-tRNA(Lys) + 3 Met-tRNA(Met) + 9 Phe-tRNA(Phe) + 8 Pro-tRNA(Pro) + 14 Ser-tRNA(Ser) + 8 Thr-tRNA(Thr) + Trp-tRNA(Trp) + 8 Tyr-tRNA(Tyr) + 18 Val-tRNA(Val) → 798 H+ + 798 phosphate + 399 ADP + 399 GDP + 23 tRNA(Ala) + 17 tRNA(Arg) + 4 tRNA(Asn) + 7 tRNA(Asp) + 5 tRNA(Gln) + 8 tRNA(Glu) + 11 tRNA(Gly) + 4 tRNA(His) + 8 tRNA(Ile) + 17 tRNA(Leu) + 26 tRNA(Lys) + 3 tRNA(Met) + 9 tRNA(Phe) + 8 tRNA(Pro) + 14 tRNA(Ser) + 8 tRNA(Thr) + tRNA(Trp) + 8 tRNA(Tyr) + 18 tRNA(Val) + YNL069C_peptide in the cytoplasm. r_YNL069C_peptide_translation, no gene assigned.
- 1166 H2O + 583 ATP + 583 GTP + 19 Ala-tRNA(Ala) + 27 Arg-tRNA(Arg) + 13 Asn-tRNA(Asn) + 19 Asp-tRNA(Asp) + 2 Cys-tRNA(Cys) + 17 Gln-tRNA(Gln) + 21 Glu-tRNA(Glu) + 13 Gly-tRNA(Gly) + 9 His-tRNA(His) + 15 Ile-tRNA(Ile) + 29 Leu-tRNA(Leu) + 18 Lys-tRNA(Lys) + 6 Met-tRNA(Met) + 13 Phe-tRNA(Phe) + 12 Pro-tRNA(Pro) + 15 Ser-tRNA(Ser) + 15 Thr-tRNA(Thr) + Trp-tRNA(Trp) + 7 Tyr-tRNA(Tyr) + 20 Val-tRNA(Val) → 1166 H+ + 1166 phosphate + 583 ADP + 583 GDP + 19 tRNA(Ala) + 27 tRNA(Arg) + 13 tRNA(Asn) + 19 tRNA(Asp) + 2 tRNA(Cys) + 17 tRNA(Gln) + 21 tRNA(Glu) + 13 tRNA(Gly) + 9 tRNA(His) + 15 tRNA(Ile) + 29 tRNA(Leu) + 18 tRNA(Lys) + 6 tRNA(Met) + 13 tRNA(Phe) + 12 tRNA(Pro) + 15 tRNA(Ser) + 15 tRNA(Thr) + tRNA(Trp) + 7 tRNA(Tyr) + 20 tRNA(Val) + YNL075W_peptide in the cytoplasm. r_YNL075W_peptide_translation, no gene assigned.
- 766 H2O + 383 ATP + 383 GTP + 9 Ala-tRNA(Ala) + 13 Arg-tRNA(Arg) + 3 Asn-tRNA(Asn) + 9 Asp-tRNA(Asp) + 13 Gln-tRNA(Gln) + 12 Glu-tRNA(Glu) + 6 Gly-tRNA(Gly) + 3 His-tRNA(His) + 12 Ile-tRNA(Ile) + 21 Leu-tRNA(Leu) + 20 Lys-tRNA(Lys) + 3 Met-tRNA(Met) + 7 Phe-tRNA(Phe) + 11 Pro-tRNA(Pro) + 16 Ser-tRNA(Ser) + 10 Thr-tRNA(Thr) + 4 Tyr-tRNA(Tyr) + 19 Val-tRNA(Val) → 766 H+ + 766 phosphate + 383 ADP + 383 GDP + 9 tRNA(Ala) + 13 tRNA(Arg) + 3 tRNA(Asn) + 9 tRNA(Asp) + 13 tRNA(Gln) + 12 tRNA(Glu) + 6 tRNA(Gly) + 3 tRNA(His) + 12 tRNA(Ile) + 21 tRNA(Leu) + 20 tRNA(Lys) + 3 tRNA(Met) + 7 tRNA(Phe) + 11 tRNA(Pro) + 16 tRNA(Ser) + 10 tRNA(Thr) + 4 tRNA(Tyr) + 19 tRNA(Val) + YNL096C_peptide in the cytoplasm. r_YNL096C_peptide_translation, no gene assigned.
- 886 H2O + 443 ATP + 443 GTP + 10 Ala-tRNA(Ala) + 8 Arg-tRNA(Arg) + 8 Asn-tRNA(Asn) + 10 Asp-tRNA(Asp) + 9 Gln-tRNA(Gln) + 28 Glu-tRNA(Glu) + 11 Gly-tRNA(Gly) + 6 His-tRNA(His) + 10 Ile-tRNA(Ile) + 19 Leu-tRNA(Leu) + 38 Lys-tRNA(Lys) + 6 Met-tRNA(Met) + 6 Phe-tRNA(Phe) + 6 Pro-tRNA(Pro) + 17 Ser-tRNA(Ser) + 11 Thr-tRNA(Thr) + Trp-tRNA(Trp) + 7 Tyr-tRNA(Tyr) + 10 Val-tRNA(Val) → 886 H+ + 886 phosphate + 443 ADP + 443 GDP + 10 tRNA(Ala) + 8 tRNA(Arg) + 8 tRNA(Asn) + 10 tRNA(Asp) + 9 tRNA(Gln) + 28 tRNA(Glu) + 11 tRNA(Gly) + 6 tRNA(His) + 10 tRNA(Ile) + 19 tRNA(Leu) + 38 tRNA(Lys) + 6 tRNA(Met) + 6 tRNA(Phe) + 6 tRNA(Pro) + 17 tRNA(Ser) + 11 tRNA(Thr) + tRNA(Trp) + 7 tRNA(Tyr) + 10 tRNA(Val) + YNL110C_peptide in the cytoplasm. r_YNL110C_peptide_translation, no gene assigned.
- 2190 H2O + 1095 ATP + 1095 GTP + 28 Ala-tRNA(Ala) + 48 Arg-tRNA(Arg) + 29 Asn-tRNA(Asn) + 37 Asp-tRNA(Asp) + 5 Cys-tRNA(Cys) + 26 Gln-tRNA(Gln) + 31 Glu-tRNA(Glu) + 68 Gly-tRNA(Gly) + 8 His-tRNA(His) + 36 Ile-tRNA(Ile) + 34 Leu-tRNA(Leu) + 27 Lys-tRNA(Lys) + 13 Met-tRNA(Met) + 15 Phe-tRNA(Phe) + 27 Pro-tRNA(Pro) + 29 Ser-tRNA(Ser) + 27 Thr-tRNA(Thr) + 7 Trp-tRNA(Trp) + 25 Tyr-tRNA(Tyr) + 27 Val-tRNA(Val) → 2190 H+ + 2190 phosphate + 1095 ADP + 1095 GDP + 28 tRNA(Ala) + 48 tRNA(Arg) + 29 tRNA(Asn) + 37 tRNA(Asp) + 5 tRNA(Cys) + 26 tRNA(Gln) + 31 tRNA(Glu) + 68 tRNA(Gly) + 8 tRNA(His) + 36 tRNA(Ile) + 34 tRNA(Leu) + 27 tRNA(Lys) + 13 tRNA(Met) + 15 tRNA(Phe) + 27 tRNA(Pro) + 29 tRNA(Ser) + 27 tRNA(Thr) + 7 tRNA(Trp) + 25 tRNA(Tyr) + 27 tRNA(Val) + YNL112W_peptide in the cytoplasm. r_YNL112W_peptide_translation, no gene assigned.
- 430 H2O + 215 ATP + 215 GTP + 6 Ala-tRNA(Ala) + 8 Arg-tRNA(Arg) + Asn-tRNA(Asn) + Asp-tRNA(Asp) + 5 Cys-tRNA(Cys) + 9 Gln-tRNA(Gln) + 3 Glu-tRNA(Glu) + 9 Gly-tRNA(Gly) + 4 His-tRNA(His) + 7 Leu-tRNA(Leu) + 23 Lys-tRNA(Lys) + 2 Met-tRNA(Met) + 5 Phe-tRNA(Phe) + 2 Pro-tRNA(Pro) + 2 Ser-tRNA(Ser) + 10 Thr-tRNA(Thr) + 3 Tyr-tRNA(Tyr) + 7 Val-tRNA(Val) → 430 H+ + 430 phosphate + 215 ADP + 215 GDP + 6 tRNA(Ala) + 8 tRNA(Arg) + tRNA(Asn) + tRNA(Asp) + 5 tRNA(Cys) + 9 tRNA(Gln) + 3 tRNA(Glu) + 9 tRNA(Gly) + 4 tRNA(His) + 7 tRNA(Leu) + 23 tRNA(Lys) + 2 tRNA(Met) + 5 tRNA(Phe) + 2 tRNA(Pro) + 2 tRNA(Ser) + 10 tRNA(Thr) + 3 tRNA(Tyr) + 7 tRNA(Val) + YNL162W_peptide in the cytoplasm. r_YNL162W_peptide_translation, no gene assigned.
- 4446 H2O + 2223 ATP + 2223 GTP + 61 Ala-tRNA(Ala) + 54 Arg-tRNA(Arg) + 48 Asn-tRNA(Asn) + 71 Asp-tRNA(Asp) + 17 Cys-tRNA(Cys) + 42 Gln-tRNA(Gln) + 102 Glu-tRNA(Glu) + 61 Gly-tRNA(Gly) + 21 His-tRNA(His) + 76 Ile-tRNA(Ile) + 115 Leu-tRNA(Leu) + 71 Lys-tRNA(Lys) + 25 Met-tRNA(Met) + 42 Phe-tRNA(Phe) + 51 Pro-tRNA(Pro) + 92 Ser-tRNA(Ser) + 52 Thr-tRNA(Thr) + 9 Trp-tRNA(Trp) + 22 Tyr-tRNA(Tyr) + 79 Val-tRNA(Val) → 4446 H+ + 4446 phosphate + 2223 ADP + 2223 GDP + 61 tRNA(Ala) + 54 tRNA(Arg) + 48 tRNA(Asn) + 71 tRNA(Asp) + 17 tRNA(Cys) + 42 tRNA(Gln) + 102 tRNA(Glu) + 61 tRNA(Gly) + 21 tRNA(His) + 76 tRNA(Ile) + 115 tRNA(Leu) + 71 tRNA(Lys) + 25 tRNA(Met) + 42 tRNA(Phe) + 51 tRNA(Pro) + 92 tRNA(Ser) + 52 tRNA(Thr) + 9 tRNA(Trp) + 22 tRNA(Tyr) + 79 tRNA(Val) + YNL163C_peptide in the cytoplasm. r_YNL163C_peptide_translation, no gene assigned.
- 966 H2O + 483 ATP + 483 GTP + 28 Ala-tRNA(Ala) + 20 Arg-tRNA(Arg) + 5 Asn-tRNA(Asn) + 9 Asp-tRNA(Asp) + Cys-tRNA(Cys) + 7 Gln-tRNA(Gln) + 22 Glu-tRNA(Glu) + 17 Gly-tRNA(Gly) + 2 His-tRNA(His) + 13 Ile-tRNA(Ile) + 19 Leu-tRNA(Leu) + 18 Lys-tRNA(Lys) + 7 Met-tRNA(Met) + 8 Phe-tRNA(Phe) + 11 Pro-tRNA(Pro) + 9 Ser-tRNA(Ser) + 13 Thr-tRNA(Thr) + 7 Tyr-tRNA(Tyr) + 25 Val-tRNA(Val) → 966 H+ + 966 phosphate + 483 ADP + 483 GDP + 28 tRNA(Ala) + 20 tRNA(Arg) + 5 tRNA(Asn) + 9 tRNA(Asp) + tRNA(Cys) + 7 tRNA(Gln) + 22 tRNA(Glu) + 17 tRNA(Gly) + 2 tRNA(His) + 13 tRNA(Ile) + 19 tRNA(Leu) + 18 tRNA(Lys) + 7 tRNA(Met) + 8 tRNA(Phe) + 11 tRNA(Pro) + 9 tRNA(Ser) + 13 tRNA(Thr) + 7 tRNA(Tyr) + 25 tRNA(Val) + YNL178W_peptide in the cytoplasm. r_YNL178W_peptide_translation, no gene assigned.
- 2226 H2O + 1113 ATP + 1113 GTP + 25 Ala-tRNA(Ala) + 15 Arg-tRNA(Arg) + 42 Asn-tRNA(Asn) + 31 Asp-tRNA(Asp) + 10 Cys-tRNA(Cys) + 31 Gln-tRNA(Gln) + 34 Glu-tRNA(Glu) + 33 Gly-tRNA(Gly) + 12 His-tRNA(His) + 41 Ile-tRNA(Ile) + 62 Leu-tRNA(Leu) + 37 Lys-tRNA(Lys) + 8 Met-tRNA(Met) + 17 Phe-tRNA(Phe) + 17 Pro-tRNA(Pro) + 48 Ser-tRNA(Ser) + 36 Thr-tRNA(Thr) + 3 Trp-tRNA(Trp) + 18 Tyr-tRNA(Tyr) + 36 Val-tRNA(Val) → 2226 H+ + 2226 phosphate + 1113 ADP + 1113 GDP + 25 tRNA(Ala) + 15 tRNA(Arg) + 42 tRNA(Asn) + 31 tRNA(Asp) + 10 tRNA(Cys) + 31 tRNA(Gln) + 34 tRNA(Glu) + 33 tRNA(Gly) + 12 tRNA(His) + 41 tRNA(Ile) + 62 tRNA(Leu) + 37 tRNA(Lys) + 8 tRNA(Met) + 17 tRNA(Phe) + 17 tRNA(Pro) + 48 tRNA(Ser) + 36 tRNA(Thr) + 3 tRNA(Trp) + 18 tRNA(Tyr) + 36 tRNA(Val) + YNL182C_peptide in the cytoplasm. r_YNL182C_peptide_translation, no gene assigned.
- 3074 H2O + 1537 ATP + 1537 GTP + 34 Ala-tRNA(Ala) + 44 Arg-tRNA(Arg) + 50 Asn-tRNA(Asn) + 63 Asp-tRNA(Asp) + 3 Cys-tRNA(Cys) + 20 Gln-tRNA(Gln) + 72 Glu-tRNA(Glu) + 51 Gly-tRNA(Gly) + 19 His-tRNA(His) + 49 Ile-tRNA(Ile) + 50 Leu-tRNA(Leu) + 68 Lys-tRNA(Lys) + 16 Met-tRNA(Met) + 29 Phe-tRNA(Phe) + 36 Pro-tRNA(Pro) + 71 Ser-tRNA(Ser) + 33 Thr-tRNA(Thr) + 4 Trp-tRNA(Trp) + 24 Tyr-tRNA(Tyr) + 32 Val-tRNA(Val) → 3074 H+ + 3074 phosphate + 1537 ADP + 1537 GDP + 34 tRNA(Ala) + 44 tRNA(Arg) + 50 tRNA(Asn) + 63 tRNA(Asp) + 3 tRNA(Cys) + 20 tRNA(Gln) + 72 tRNA(Glu) + 51 tRNA(Gly) + 19 tRNA(His) + 49 tRNA(Ile) + 50 tRNA(Leu) + 68 tRNA(Lys) + 16 tRNA(Met) + 29 tRNA(Phe) + 36 tRNA(Pro) + 71 tRNA(Ser) + 33 tRNA(Thr) + 4 tRNA(Trp) + 24 tRNA(Tyr) + 32 tRNA(Val) + YNL224C_peptide in the cytoplasm. r_YNL224C_peptide_translation, no gene assigned.
- 2366 H2O + 1183 ATP + 1183 GTP + 33 Ala-tRNA(Ala) + 24 Arg-tRNA(Arg) + 40 Asn-tRNA(Asn) + 51 Asp-tRNA(Asp) + 6 Cys-tRNA(Cys) + 19 Gln-tRNA(Gln) + 64 Glu-tRNA(Glu) + 18 Gly-tRNA(Gly) + 10 His-tRNA(His) + 24 Ile-tRNA(Ile) + 45 Leu-tRNA(Leu) + 83 Lys-tRNA(Lys) + 8 Met-tRNA(Met) + 23 Phe-tRNA(Phe) + 11 Pro-tRNA(Pro) + 42 Ser-tRNA(Ser) + 33 Thr-tRNA(Thr) + 6 Trp-tRNA(Trp) + 24 Tyr-tRNA(Tyr) + 27 Val-tRNA(Val) → 2366 H+ + 2366 phosphate + 1183 ADP + 1183 GDP + 33 tRNA(Ala) + 24 tRNA(Arg) + 40 tRNA(Asn) + 51 tRNA(Asp) + 6 tRNA(Cys) + 19 tRNA(Gln) + 64 tRNA(Glu) + 18 tRNA(Gly) + 10 tRNA(His) + 24 tRNA(Ile) + 45 tRNA(Leu) + 83 tRNA(Lys) + 8 tRNA(Met) + 23 tRNA(Phe) + 11 tRNA(Pro) + 42 tRNA(Ser) + 33 tRNA(Thr) + 6 tRNA(Trp) + 24 tRNA(Tyr) + 27 tRNA(Val) + YNL227C_peptide in the cytoplasm. r_YNL227C_peptide_translation, no gene assigned.
- 750 H2O + 375 ATP + 375 GTP + 20 Ala-tRNA(Ala) + 22 Arg-tRNA(Arg) + 6 Asn-tRNA(Asn) + 6 Asp-tRNA(Asp) + Cys-tRNA(Cys) + 4 Gln-tRNA(Gln) + 5 Glu-tRNA(Glu) + 15 Gly-tRNA(Gly) + 5 His-tRNA(His) + 8 Ile-tRNA(Ile) + 15 Leu-tRNA(Leu) + 19 Lys-tRNA(Lys) + 3 Met-tRNA(Met) + 9 Phe-tRNA(Phe) + 9 Pro-tRNA(Pro) + 9 Ser-tRNA(Ser) + 13 Thr-tRNA(Thr) + 2 Tyr-tRNA(Tyr) + 16 Val-tRNA(Val) → 750 H+ + 750 phosphate + 375 ADP + 375 GDP + 20 tRNA(Ala) + 22 tRNA(Arg) + 6 tRNA(Asn) + 6 tRNA(Asp) + tRNA(Cys) + 4 tRNA(Gln) + 5 tRNA(Glu) + 15 tRNA(Gly) + 5 tRNA(His) + 8 tRNA(Ile) + 15 tRNA(Leu) + 19 tRNA(Lys) + 3 tRNA(Met) + 9 tRNA(Phe) + 9 tRNA(Pro) + 9 tRNA(Ser) + 13 tRNA(Thr) + 2 tRNA(Tyr) + 16 tRNA(Val) + YNL301C_peptide in the cytoplasm. r_YNL301C_peptide_translation, no gene assigned.
- 582 H2O + 291 ATP + 291 GTP + 14 Ala-tRNA(Ala) + 12 Arg-tRNA(Arg) + 5 Asn-tRNA(Asn) + 8 Asp-tRNA(Asp) + 8 Gln-tRNA(Gln) + 9 Glu-tRNA(Glu) + 15 Gly-tRNA(Gly) + 2 His-tRNA(His) + 10 Ile-tRNA(Ile) + 8 Leu-tRNA(Leu) + 11 Lys-tRNA(Lys) + 4 Met-tRNA(Met) + 3 Phe-tRNA(Phe) + 5 Pro-tRNA(Pro) + 10 Ser-tRNA(Ser) + 2 Thr-tRNA(Thr) + Trp-tRNA(Trp) + 6 Tyr-tRNA(Tyr) + 12 Val-tRNA(Val) → 582 H+ + 582 phosphate + 291 ADP + 291 GDP + 14 tRNA(Ala) + 12 tRNA(Arg) + 5 tRNA(Asn) + 8 tRNA(Asp) + 8 tRNA(Gln) + 9 tRNA(Glu) + 15 tRNA(Gly) + 2 tRNA(His) + 10 tRNA(Ile) + 8 tRNA(Leu) + 11 tRNA(Lys) + 4 tRNA(Met) + 3 tRNA(Phe) + 5 tRNA(Pro) + 10 tRNA(Ser) + 2 tRNA(Thr) + tRNA(Trp) + 6 tRNA(Tyr) + 12 tRNA(Val) + YNL302C_peptide in the cytoplasm. r_YNL302C_peptide_translation, no gene assigned.
- 2522 H2O + 1261 ATP + 1261 GTP + 33 Ala-tRNA(Ala) + 22 Arg-tRNA(Arg) + 49 Asn-tRNA(Asn) + 34 Asp-tRNA(Asp) + 5 Cys-tRNA(Cys) + 29 Gln-tRNA(Gln) + 41 Glu-tRNA(Glu) + 22 Gly-tRNA(Gly) + 11 His-tRNA(His) + 49 Ile-tRNA(Ile) + 75 Leu-tRNA(Leu) + 45 Lys-tRNA(Lys) + 10 Met-tRNA(Met) + 22 Phe-tRNA(Phe) + 27 Pro-tRNA(Pro) + 68 Ser-tRNA(Ser) + 43 Thr-tRNA(Thr) + 2 Trp-tRNA(Trp) + 16 Tyr-tRNA(Tyr) + 27 Val-tRNA(Val) → 2522 H+ + 2522 phosphate + 1261 ADP + 1261 GDP + 33 tRNA(Ala) + 22 tRNA(Arg) + 49 tRNA(Asn) + 34 tRNA(Asp) + 5 tRNA(Cys) + 29 tRNA(Gln) + 41 tRNA(Glu) + 22 tRNA(Gly) + 11 tRNA(His) + 49 tRNA(Ile) + 75 tRNA(Leu) + 45 tRNA(Lys) + 10 tRNA(Met) + 22 tRNA(Phe) + 27 tRNA(Pro) + 68 tRNA(Ser) + 43 tRNA(Thr) + 2 tRNA(Trp) + 16 tRNA(Tyr) + 27 tRNA(Val) + YNR038W_peptide in the cytoplasm. r_YNR038W_peptide_translation, no gene assigned.
- 1950 H2O + 975 ATP + 975 GTP + 27 Ala-tRNA(Ala) + 34 Arg-tRNA(Arg) + 18 Asn-tRNA(Asn) + 28 Asp-tRNA(Asp) + 5 Cys-tRNA(Cys) + 20 Gln-tRNA(Gln) + 38 Glu-tRNA(Glu) + 31 Gly-tRNA(Gly) + 10 His-tRNA(His) + 30 Ile-tRNA(Ile) + 40 Leu-tRNA(Leu) + 53 Lys-tRNA(Lys) + 7 Met-tRNA(Met) + 16 Phe-tRNA(Phe) + 23 Pro-tRNA(Pro) + 31 Ser-tRNA(Ser) + 26 Thr-tRNA(Thr) + 8 Trp-tRNA(Trp) + 12 Tyr-tRNA(Tyr) + 30 Val-tRNA(Val) → 1950 H+ + 1950 phosphate + 975 ADP + 975 GDP + 27 tRNA(Ala) + 34 tRNA(Arg) + 18 tRNA(Asn) + 28 tRNA(Asp) + 5 tRNA(Cys) + 20 tRNA(Gln) + 38 tRNA(Glu) + 31 tRNA(Gly) + 10 tRNA(His) + 30 tRNA(Ile) + 40 tRNA(Leu) + 53 tRNA(Lys) + 7 tRNA(Met) + 16 tRNA(Phe) + 23 tRNA(Pro) + 31 tRNA(Ser) + 26 tRNA(Thr) + 8 tRNA(Trp) + 12 tRNA(Tyr) + 30 tRNA(Val) + YNR053C_peptide in the cytoplasm. r_YNR053C_peptide_translation, no gene assigned.
- 1270 H2O + 635 ATP + 635 GTP + 16 Ala-tRNA(Ala) + 17 Arg-tRNA(Arg) + 18 Asn-tRNA(Asn) + 23 Asp-tRNA(Asp) + Cys-tRNA(Cys) + 18 Gln-tRNA(Gln) + 37 Glu-tRNA(Glu) + 16 Gly-tRNA(Gly) + 5 His-tRNA(His) + 18 Ile-tRNA(Ile) + 20 Leu-tRNA(Leu) + 44 Lys-tRNA(Lys) + 6 Met-tRNA(Met) + 11 Phe-tRNA(Phe) + 7 Pro-tRNA(Pro) + 26 Ser-tRNA(Ser) + 12 Thr-tRNA(Thr) + 2 Trp-tRNA(Trp) + 6 Tyr-tRNA(Tyr) + 14 Val-tRNA(Val) → 1270 H+ + 1270 phosphate + 635 ADP + 635 GDP + 16 tRNA(Ala) + 17 tRNA(Arg) + 18 tRNA(Asn) + 23 tRNA(Asp) + tRNA(Cys) + 18 tRNA(Gln) + 37 tRNA(Glu) + 16 tRNA(Gly) + 5 tRNA(His) + 18 tRNA(Ile) + 20 tRNA(Leu) + 44 tRNA(Lys) + 6 tRNA(Met) + 11 tRNA(Phe) + 7 tRNA(Pro) + 26 tRNA(Ser) + 12 tRNA(Thr) + 2 tRNA(Trp) + 6 tRNA(Tyr) + 14 tRNA(Val) + YNR054C_peptide in the cytoplasm. r_YNR054C_peptide_translation, no gene assigned.
- 1474 H2O + 737 ATP + 737 GTP + 22 Ala-tRNA(Ala) + 16 Arg-tRNA(Arg) + 13 Asn-tRNA(Asn) + 15 Asp-tRNA(Asp) + 4 Cys-tRNA(Cys) + 9 Gln-tRNA(Gln) + 24 Glu-tRNA(Glu) + 33 Gly-tRNA(Gly) + 5 His-tRNA(His) + 40 Ile-tRNA(Ile) + 29 Leu-tRNA(Leu) + 29 Lys-tRNA(Lys) + 9 Met-tRNA(Met) + 13 Phe-tRNA(Phe) + 18 Pro-tRNA(Pro) + 31 Ser-tRNA(Ser) + 19 Thr-tRNA(Thr) + 4 Trp-tRNA(Trp) + 9 Tyr-tRNA(Tyr) + 26 Val-tRNA(Val) → 1474 H+ + 1474 phosphate + 737 ADP + 737 GDP + 22 tRNA(Ala) + 16 tRNA(Arg) + 13 tRNA(Asn) + 15 tRNA(Asp) + 4 tRNA(Cys) + 9 tRNA(Gln) + 24 tRNA(Glu) + 33 tRNA(Gly) + 5 tRNA(His) + 40 tRNA(Ile) + 29 tRNA(Leu) + 29 tRNA(Lys) + 9 tRNA(Met) + 13 tRNA(Phe) + 18 tRNA(Pro) + 31 tRNA(Ser) + 19 tRNA(Thr) + 4 tRNA(Trp) + 9 tRNA(Tyr) + 26 tRNA(Val) + YOL010W_peptide in the cytoplasm. r_YOL010W_peptide_translation, no gene assigned.
- 1022 H2O + 511 ATP + 511 GTP + 13 Ala-tRNA(Ala) + 16 Arg-tRNA(Arg) + 7 Asn-tRNA(Asn) + 13 Asp-tRNA(Asp) + 4 Cys-tRNA(Cys) + 16 Gln-tRNA(Gln) + 22 Glu-tRNA(Glu) + 15 Gly-tRNA(Gly) + 4 His-tRNA(His) + 14 Ile-tRNA(Ile) + 18 Leu-tRNA(Leu) + 19 Lys-tRNA(Lys) + 2 Met-tRNA(Met) + 6 Phe-tRNA(Phe) + 10 Pro-tRNA(Pro) + 23 Ser-tRNA(Ser) + 17 Thr-tRNA(Thr) + Trp-tRNA(Trp) + 9 Tyr-tRNA(Tyr) + 26 Val-tRNA(Val) → 1022 H+ + 1022 phosphate + 511 ADP + 511 GDP + 13 tRNA(Ala) + 16 tRNA(Arg) + 7 tRNA(Asn) + 13 tRNA(Asp) + 4 tRNA(Cys) + 16 tRNA(Gln) + 22 tRNA(Glu) + 15 tRNA(Gly) + 4 tRNA(His) + 14 tRNA(Ile) + 18 tRNA(Leu) + 19 tRNA(Lys) + 2 tRNA(Met) + 6 tRNA(Phe) + 10 tRNA(Pro) + 23 tRNA(Ser) + 17 tRNA(Thr) + tRNA(Trp) + 9 tRNA(Tyr) + 26 tRNA(Val) + YOL038W_peptide in the cytoplasm. r_YOL038W_peptide_translation, no gene assigned.
- 430 H2O + 215 ATP + 215 GTP + 22 Ala-tRNA(Ala) + 3 Asn-tRNA(Asn) + 8 Asp-tRNA(Asp) + 16 Glu-tRNA(Glu) + 10 Gly-tRNA(Gly) + 5 Ile-tRNA(Ile) + 10 Leu-tRNA(Leu) + 7 Lys-tRNA(Lys) + 3 Met-tRNA(Met) + 2 Phe-tRNA(Phe) + 3 Pro-tRNA(Pro) + 8 Ser-tRNA(Ser) + 3 Thr-tRNA(Thr) + 2 Tyr-tRNA(Tyr) + 5 Val-tRNA(Val) → 430 H+ + 430 phosphate + 215 ADP + 215 GDP + 22 tRNA(Ala) + 3 tRNA(Asn) + 8 tRNA(Asp) + 16 tRNA(Glu) + 10 tRNA(Gly) + 5 tRNA(Ile) + 10 tRNA(Leu) + 7 tRNA(Lys) + 3 tRNA(Met) + 2 tRNA(Phe) + 3 tRNA(Pro) + 8 tRNA(Ser) + 3 tRNA(Thr) + 2 tRNA(Tyr) + 5 tRNA(Val) + YOL039W_peptide in the cytoplasm. r_YOL039W_peptide_translation, no gene assigned.
- 574 H2O + 287 ATP + 287 GTP + 14 Ala-tRNA(Ala) + 14 Arg-tRNA(Arg) + 5 Asn-tRNA(Asn) + 2 Asp-tRNA(Asp) + 2 Gln-tRNA(Gln) + 9 Glu-tRNA(Glu) + 10 Gly-tRNA(Gly) + 4 His-tRNA(His) + 7 Ile-tRNA(Ile) + 9 Leu-tRNA(Leu) + 12 Lys-tRNA(Lys) + 9 Met-tRNA(Met) + 7 Phe-tRNA(Phe) + 9 Pro-tRNA(Pro) + 7 Ser-tRNA(Ser) + 8 Thr-tRNA(Thr) + 4 Tyr-tRNA(Tyr) + 11 Val-tRNA(Val) → 574 H+ + 574 phosphate + 287 ADP + 287 GDP + 14 tRNA(Ala) + 14 tRNA(Arg) + 5 tRNA(Asn) + 2 tRNA(Asp) + 2 tRNA(Gln) + 9 tRNA(Glu) + 10 tRNA(Gly) + 4 tRNA(His) + 7 tRNA(Ile) + 9 tRNA(Leu) + 12 tRNA(Lys) + 9 tRNA(Met) + 7 tRNA(Phe) + 9 tRNA(Pro) + 7 tRNA(Ser) + 8 tRNA(Thr) + 4 tRNA(Tyr) + 11 tRNA(Val) + YOL040C_peptide in the cytoplasm. r_YOL040C_peptide_translation, no gene assigned.
- 1842 H2O + 921 ATP + 921 GTP + 35 Ala-tRNA(Ala) + 27 Arg-tRNA(Arg) + 21 Asn-tRNA(Asn) + 29 Asp-tRNA(Asp) + 4 Cys-tRNA(Cys) + 13 Gln-tRNA(Gln) + 47 Glu-tRNA(Glu) + 20 Gly-tRNA(Gly) + 7 His-tRNA(His) + 24 Ile-tRNA(Ile) + 28 Leu-tRNA(Leu) + 70 Lys-tRNA(Lys) + 5 Met-tRNA(Met) + 18 Phe-tRNA(Phe) + 13 Pro-tRNA(Pro) + 38 Ser-tRNA(Ser) + 27 Thr-tRNA(Thr) + Trp-tRNA(Trp) + 7 Tyr-tRNA(Tyr) + 26 Val-tRNA(Val) → 1842 H+ + 1842 phosphate + 921 ADP + 921 GDP + 35 tRNA(Ala) + 27 tRNA(Arg) + 21 tRNA(Asn) + 29 tRNA(Asp) + 4 tRNA(Cys) + 13 tRNA(Gln) + 47 tRNA(Glu) + 20 tRNA(Gly) + 7 tRNA(His) + 24 tRNA(Ile) + 28 tRNA(Leu) + 70 tRNA(Lys) + 5 tRNA(Met) + 18 tRNA(Phe) + 13 tRNA(Pro) + 38 tRNA(Ser) + 27 tRNA(Thr) + tRNA(Trp) + 7 tRNA(Tyr) + 26 tRNA(Val) + YOL041C_peptide in the cytoplasm. r_YOL041C_peptide_translation, no gene assigned.
- 1170 H2O + 585 ATP + 585 GTP + 15 Ala-tRNA(Ala) + 16 Arg-tRNA(Arg) + 19 Asn-tRNA(Asn) + 14 Asp-tRNA(Asp) + 2 Cys-tRNA(Cys) + 14 Gln-tRNA(Gln) + 22 Glu-tRNA(Glu) + 13 Gly-tRNA(Gly) + 9 His-tRNA(His) + 18 Ile-tRNA(Ile) + 28 Leu-tRNA(Leu) + 29 Lys-tRNA(Lys) + 6 Met-tRNA(Met) + 13 Phe-tRNA(Phe) + 14 Pro-tRNA(Pro) + 23 Ser-tRNA(Ser) + 8 Thr-tRNA(Thr) + 2 Trp-tRNA(Trp) + 10 Tyr-tRNA(Tyr) + 17 Val-tRNA(Val) → 1170 H+ + 1170 phosphate + 585 ADP + 585 GDP + 15 tRNA(Ala) + 16 tRNA(Arg) + 19 tRNA(Asn) + 14 tRNA(Asp) + 2 tRNA(Cys) + 14 tRNA(Gln) + 22 tRNA(Glu) + 13 tRNA(Gly) + 9 tRNA(His) + 18 tRNA(Ile) + 28 tRNA(Leu) + 29 tRNA(Lys) + 6 tRNA(Met) + 13 tRNA(Phe) + 14 tRNA(Pro) + 23 tRNA(Ser) + 8 tRNA(Thr) + 2 tRNA(Trp) + 10 tRNA(Tyr) + 17 tRNA(Val) + YOL077C_peptide in the cytoplasm. r_YOL077C_peptide_translation, no gene assigned.
- 750 H2O + 375 ATP + 375 GTP + 20 Ala-tRNA(Ala) + 22 Arg-tRNA(Arg) + 6 Asn-tRNA(Asn) + 6 Asp-tRNA(Asp) + Cys-tRNA(Cys) + 4 Gln-tRNA(Gln) + 5 Glu-tRNA(Glu) + 15 Gly-tRNA(Gly) + 5 His-tRNA(His) + 8 Ile-tRNA(Ile) + 15 Leu-tRNA(Leu) + 19 Lys-tRNA(Lys) + 3 Met-tRNA(Met) + 9 Phe-tRNA(Phe) + 9 Pro-tRNA(Pro) + 9 Ser-tRNA(Ser) + 13 Thr-tRNA(Thr) + 2 Tyr-tRNA(Tyr) + 16 Val-tRNA(Val) → 750 H+ + 750 phosphate + 375 ADP + 375 GDP + 20 tRNA(Ala) + 22 tRNA(Arg) + 6 tRNA(Asn) + 6 tRNA(Asp) + tRNA(Cys) + 4 tRNA(Gln) + 5 tRNA(Glu) + 15 tRNA(Gly) + 5 tRNA(His) + 8 tRNA(Ile) + 15 tRNA(Leu) + 19 tRNA(Lys) + 3 tRNA(Met) + 9 tRNA(Phe) + 9 tRNA(Pro) + 9 tRNA(Ser) + 13 tRNA(Thr) + 2 tRNA(Tyr) + 16 tRNA(Val) + YOL120C_peptide in the cytoplasm. r_YOL120C_peptide_translation, no gene assigned.
- 582 H2O + 291 ATP + 291 GTP + 13 Ala-tRNA(Ala) + 12 Arg-tRNA(Arg) + 5 Asn-tRNA(Asn) + 8 Asp-tRNA(Asp) + 8 Gln-tRNA(Gln) + 9 Glu-tRNA(Glu) + 15 Gly-tRNA(Gly) + 2 His-tRNA(His) + 10 Ile-tRNA(Ile) + 8 Leu-tRNA(Leu) + 11 Lys-tRNA(Lys) + 4 Met-tRNA(Met) + 3 Phe-tRNA(Phe) + 6 Pro-tRNA(Pro) + 10 Ser-tRNA(Ser) + 2 Thr-tRNA(Thr) + Trp-tRNA(Trp) + 6 Tyr-tRNA(Tyr) + 12 Val-tRNA(Val) → 582 H+ + 582 phosphate + 291 ADP + 291 GDP + 13 tRNA(Ala) + 12 tRNA(Arg) + 5 tRNA(Asn) + 8 tRNA(Asp) + 8 tRNA(Gln) + 9 tRNA(Glu) + 15 tRNA(Gly) + 2 tRNA(His) + 10 tRNA(Ile) + 8 tRNA(Leu) + 11 tRNA(Lys) + 4 tRNA(Met) + 3 tRNA(Phe) + 6 tRNA(Pro) + 10 tRNA(Ser) + 2 tRNA(Thr) + tRNA(Trp) + 6 tRNA(Tyr) + 12 tRNA(Val) + YOL121C_peptide in the cytoplasm. r_YOL121C_peptide_translation, no gene assigned.
- 574 H2O + 287 ATP + 287 GTP + 19 Ala-tRNA(Ala) + 7 Arg-tRNA(Arg) + 7 Asn-tRNA(Asn) + 6 Asp-tRNA(Asp) + 3 Gln-tRNA(Gln) + 5 Glu-tRNA(Glu) + 5 Gly-tRNA(Gly) + His-tRNA(His) + 7 Ile-tRNA(Ile) + 11 Leu-tRNA(Leu) + 22 Lys-tRNA(Lys) + 4 Met-tRNA(Met) + 2 Phe-tRNA(Phe) + 6 Pro-tRNA(Pro) + 6 Ser-tRNA(Ser) + 10 Thr-tRNA(Thr) + 8 Tyr-tRNA(Tyr) + 14 Val-tRNA(Val) → 574 H+ + 574 phosphate + 287 ADP + 287 GDP + 19 tRNA(Ala) + 7 tRNA(Arg) + 7 tRNA(Asn) + 6 tRNA(Asp) + 3 tRNA(Gln) + 5 tRNA(Glu) + 5 tRNA(Gly) + tRNA(His) + 7 tRNA(Ile) + 11 tRNA(Leu) + 22 tRNA(Lys) + 4 tRNA(Met) + 2 tRNA(Phe) + 6 tRNA(Pro) + 6 tRNA(Ser) + 10 tRNA(Thr) + 8 tRNA(Tyr) + 14 tRNA(Val) + YOL127W_peptide in the cytoplasm. r_YOL127W_peptide_translation, no gene assigned.
- 1942 H2O + 971 ATP + 971 GTP + 18 Ala-tRNA(Ala) + 26 Arg-tRNA(Arg) + 43 Asn-tRNA(Asn) + 41 Asp-tRNA(Asp) + 4 Cys-tRNA(Cys) + 19 Gln-tRNA(Gln) + 51 Glu-tRNA(Glu) + 20 Gly-tRNA(Gly) + 11 His-tRNA(His) + 18 Ile-tRNA(Ile) + 36 Leu-tRNA(Leu) + 55 Lys-tRNA(Lys) + 11 Met-tRNA(Met) + 27 Phe-tRNA(Phe) + 14 Pro-tRNA(Pro) + 27 Ser-tRNA(Ser) + 20 Thr-tRNA(Thr) + 9 Trp-tRNA(Trp) + 9 Tyr-tRNA(Tyr) + 26 Val-tRNA(Val) → 1942 H+ + 1942 phosphate + 971 ADP + 971 GDP + 18 tRNA(Ala) + 26 tRNA(Arg) + 43 tRNA(Asn) + 41 tRNA(Asp) + 4 tRNA(Cys) + 19 tRNA(Gln) + 51 tRNA(Glu) + 20 tRNA(Gly) + 11 tRNA(His) + 18 tRNA(Ile) + 36 tRNA(Leu) + 55 tRNA(Lys) + 11 tRNA(Met) + 27 tRNA(Phe) + 14 tRNA(Pro) + 27 tRNA(Ser) + 20 tRNA(Thr) + 9 tRNA(Trp) + 9 tRNA(Tyr) + 26 tRNA(Val) + YOL144W_peptide in the cytoplasm. r_YOL144W_peptide_translation, no gene assigned.
- 1022 H2O + 511 ATP + 511 GTP + 14 Ala-tRNA(Ala) + 19 Arg-tRNA(Arg) + 17 Asn-tRNA(Asn) + 11 Asp-tRNA(Asp) + 5 Cys-tRNA(Cys) + 12 Gln-tRNA(Gln) + 15 Glu-tRNA(Glu) + 10 Gly-tRNA(Gly) + 5 His-tRNA(His) + 10 Ile-tRNA(Ile) + 20 Leu-tRNA(Leu) + 34 Lys-tRNA(Lys) + 5 Met-tRNA(Met) + 5 Phe-tRNA(Phe) + 13 Pro-tRNA(Pro) + 22 Ser-tRNA(Ser) + 13 Thr-tRNA(Thr) + 6 Tyr-tRNA(Tyr) + 19 Val-tRNA(Val) → 1022 H+ + 1022 phosphate + 511 ADP + 511 GDP + 14 tRNA(Ala) + 19 tRNA(Arg) + 17 tRNA(Asn) + 11 tRNA(Asp) + 5 tRNA(Cys) + 12 tRNA(Gln) + 15 tRNA(Glu) + 10 tRNA(Gly) + 5 tRNA(His) + 10 tRNA(Ile) + 20 tRNA(Leu) + 34 tRNA(Lys) + 5 tRNA(Met) + 5 tRNA(Phe) + 13 tRNA(Pro) + 22 tRNA(Ser) + 13 tRNA(Thr) + 6 tRNA(Tyr) + 19 tRNA(Val) + YOR004W_peptide in the cytoplasm. r_YOR004W_peptide_translation, no gene assigned.
- 1038 H2O + 519 ATP + 519 GTP + 7 Ala-tRNA(Ala) + 14 Arg-tRNA(Arg) + 5 Asn-tRNA(Asn) + 24 Asp-tRNA(Asp) + 6 Cys-tRNA(Cys) + 12 Gln-tRNA(Gln) + 15 Glu-tRNA(Glu) + 16 Gly-tRNA(Gly) + 7 His-tRNA(His) + 13 Ile-tRNA(Ile) + 26 Leu-tRNA(Leu) + 19 Lys-tRNA(Lys) + 9 Met-tRNA(Met) + 12 Phe-tRNA(Phe) + 11 Pro-tRNA(Pro) + 19 Ser-tRNA(Ser) + 11 Thr-tRNA(Thr) + 2 Trp-tRNA(Trp) + 14 Tyr-tRNA(Tyr) + 17 Val-tRNA(Val) → 1038 H+ + 1038 phosphate + 519 ADP + 519 GDP + 7 tRNA(Ala) + 14 tRNA(Arg) + 5 tRNA(Asn) + 24 tRNA(Asp) + 6 tRNA(Cys) + 12 tRNA(Gln) + 15 tRNA(Glu) + 16 tRNA(Gly) + 7 tRNA(His) + 13 tRNA(Ile) + 26 tRNA(Leu) + 19 tRNA(Lys) + 9 tRNA(Met) + 12 tRNA(Phe) + 11 tRNA(Pro) + 19 tRNA(Ser) + 11 tRNA(Thr) + 2 tRNA(Trp) + 14 tRNA(Tyr) + 17 tRNA(Val) + YOR039W_peptide in the cytoplasm. r_YOR039W_peptide_translation, no gene assigned.
- 4030 H2O + 2015 ATP + 2015 GTP + 58 Ala-tRNA(Ala) + 60 Arg-tRNA(Arg) + 83 Asn-tRNA(Asn) + 60 Asp-tRNA(Asp) + 10 Cys-tRNA(Cys) + 40 Gln-tRNA(Gln) + 77 Glu-tRNA(Glu) + 51 Gly-tRNA(Gly) + 21 His-tRNA(His) + 55 Ile-tRNA(Ile) + 83 Leu-tRNA(Leu) + 70 Lys-tRNA(Lys) + 27 Met-tRNA(Met) + 44 Phe-tRNA(Phe) + 55 Pro-tRNA(Pro) + 63 Ser-tRNA(Ser) + 39 Thr-tRNA(Thr) + 14 Trp-tRNA(Trp) + 42 Tyr-tRNA(Tyr) + 55 Val-tRNA(Val) → 4030 H+ + 4030 phosphate + 2015 ADP + 2015 GDP + 58 tRNA(Ala) + 60 tRNA(Arg) + 83 tRNA(Asn) + 60 tRNA(Asp) + 10 tRNA(Cys) + 40 tRNA(Gln) + 77 tRNA(Glu) + 51 tRNA(Gly) + 21 tRNA(His) + 55 tRNA(Ile) + 83 tRNA(Leu) + 70 tRNA(Lys) + 27 tRNA(Met) + 44 tRNA(Phe) + 55 tRNA(Pro) + 63 tRNA(Ser) + 39 tRNA(Thr) + 14 tRNA(Trp) + 42 tRNA(Tyr) + 55 tRNA(Val) + YOR048C_peptide in the cytoplasm. r_YOR048C_peptide_translation, no gene assigned.
- 1362 H2O + 681 ATP + 681 GTP + 13 Ala-tRNA(Ala) + 15 Arg-tRNA(Arg) + 17 Asn-tRNA(Asn) + 21 Asp-tRNA(Asp) + 5 Cys-tRNA(Cys) + 11 Gln-tRNA(Gln) + 20 Glu-tRNA(Glu) + 18 Gly-tRNA(Gly) + 8 His-tRNA(His) + 23 Ile-tRNA(Ile) + 34 Leu-tRNA(Leu) + 31 Lys-tRNA(Lys) + 9 Met-tRNA(Met) + 14 Phe-tRNA(Phe) + 17 Pro-tRNA(Pro) + 16 Ser-tRNA(Ser) + 16 Thr-tRNA(Thr) + 5 Trp-tRNA(Trp) + 21 Tyr-tRNA(Tyr) + 26 Val-tRNA(Val) → 1362 H+ + 1362 phosphate + 681 ADP + 681 GDP + 13 tRNA(Ala) + 15 tRNA(Arg) + 17 tRNA(Asn) + 21 tRNA(Asp) + 5 tRNA(Cys) + 11 tRNA(Gln) + 20 tRNA(Glu) + 18 tRNA(Gly) + 8 tRNA(His) + 23 tRNA(Ile) + 34 tRNA(Leu) + 31 tRNA(Lys) + 9 tRNA(Met) + 14 tRNA(Phe) + 17 tRNA(Pro) + 16 tRNA(Ser) + 16 tRNA(Thr) + 5 tRNA(Trp) + 21 tRNA(Tyr) + 26 tRNA(Val) + YOR061W_peptide in the cytoplasm. r_YOR061W_peptide_translation, no gene assigned.
- 1554 H2O + 777 ATP + 777 GTP + 33 Ala-tRNA(Ala) + 33 Arg-tRNA(Arg) + 8 Asn-tRNA(Asn) + 16 Asp-tRNA(Asp) + 2 Cys-tRNA(Cys) + 7 Gln-tRNA(Gln) + 20 Glu-tRNA(Glu) + 31 Gly-tRNA(Gly) + 17 His-tRNA(His) + 18 Ile-tRNA(Ile) + 21 Leu-tRNA(Leu) + 43 Lys-tRNA(Lys) + 8 Met-tRNA(Met) + 15 Phe-tRNA(Phe) + 14 Pro-tRNA(Pro) + 21 Ser-tRNA(Ser) + 27 Thr-tRNA(Thr) + 7 Trp-tRNA(Trp) + 12 Tyr-tRNA(Tyr) + 35 Val-tRNA(Val) → 1554 H+ + 1554 phosphate + 777 ADP + 777 GDP + 33 tRNA(Ala) + 33 tRNA(Arg) + 8 tRNA(Asn) + 16 tRNA(Asp) + 2 tRNA(Cys) + 7 tRNA(Gln) + 20 tRNA(Glu) + 31 tRNA(Gly) + 17 tRNA(His) + 18 tRNA(Ile) + 21 tRNA(Leu) + 43 tRNA(Lys) + 8 tRNA(Met) + 15 tRNA(Phe) + 14 tRNA(Pro) + 21 tRNA(Ser) + 27 tRNA(Thr) + 7 tRNA(Trp) + 12 tRNA(Tyr) + 35 tRNA(Val) + YOR063W_peptide in the cytoplasm. r_YOR063W_peptide_translation, no gene assigned.